One subsystem of filtered-Reactions.tbl (DriesClose/Validation-PaRMMoSaHN), a genome-scale metabolic model of an organism or community that the file does not name: 10 reactions and 4 genes.

1. 5,10-Methylenetetrahydrofolate:dUMP C-methyltransferase, EC 2.1.1.45
   5-10-Methylenetetrahydrofolate + dUMP -> Dihydrofolate + dTMP  (cytosol)
   Genes: BPNJPA_04730

2. TMDSf, EC 2.1.1.45
   5-10-Methylenetetrahydrofolate + dUMP + FMNH2 <-> H+ + FMN + Tetrahydrofolate + dTMP  (cytosol)
   Genes: BPNJPA_04730

3. 5,6,7,8-Tetrahydrofolate:NAD+ oxidoreductase, EC 1.5.1.3, 1.5.1.4
   NAD + Tetrahydrofolate <-> H+ + NADH + Dihydrofolate  (cytosol)
   Genes: BPNJPA_03060 or BPNJPA_06420

4. 5,6,7,8-Tetrahydrofolate:NADP+ oxidoreductase, EC 1.5.1.3, 1.5.1.4
   NADP + Tetrahydrofolate <-> H+ + NADPH + Dihydrofolate  (cytosol)
   Genes: BPNJPA_03060 or BPNJPA_06420

5. Dihydrofolate:NAD+ oxidoreductase, EC 1.5.1.3, 1.5.1.4
   NAD + Dihydrofolate <-> H+ + NADH + Folate  (cytosol)
   Genes: BPNJPA_03060 or BPNJPA_06420

6. Dihydrofolate:NADP+ oxidoreductase, EC 1.5.1.3, 1.5.1.4
   H+ + NADPH + Folate -> NADP + Dihydrofolate  (cytosol)
   Genes: BPNJPA_03060 or BPNJPA_06420

7. 5,6,7,8-tetrahydrofolate:NADP+ oxidoreductase, EC 1.5.1.3, 1.5.1.4
   2 H+ + 2 NADPH + Folate -> 2 NADP + Tetrahydrofolate  (cytosol)
   Genes: BPNJPA_03060 or BPNJPA_06420

8. 5,10-Methylenetetrahydrofolate:glycine hydroxymethyltransferase, EC 2.1.2.1
   H2O + Glycine + 5-10-Methylenetetrahydrofolate <-> L-Serine + Tetrahydrofolate  (cytosol)
   Genes: BPNJPA_09580

9. 5,10-methylenetetrahydromethanopterin:glycine hydroxymethyltransferase, EC 2.1.2.1
   L-Serine + H4MPT -> H2O + Glycine + 5,10-Methylenetetrahydromethanopterin  (cytosol)
   Genes: BPNJPA_09580 Closed in the default model.

10. 5,6,7,8-Tetrahydrofolate:NAD+ oxidoreductase, EC 1.5.1.3, 1.5.1.4
   2 H+ + 2 NADH + Folate -> 2 NAD + Tetrahydrofolate  (cytosol)
   Genes: BPNJPA_03060 or BPNJPA_06420

Genes: BPNJPA_03060, BPNJPA_06420, BPNJPA_09580, BPNJPA_04730

Subsystem: dTMP de novo biosynthesis (mitochondrial)